One subsystem of v4.1.2 (JBiaggi/GECKO), a genome-scale metabolic model of Yarrowia lipolytica: 233 reactions and 25 genes (part 3 of 3).

166. acyl-CoA oxidase (cis-dodec-5-enoyl-CoA), EC 1.3.3.6
   2.50977 prot_Q6C6T0 [cytoplasm] + oxygen [peroxisome] + cis-dodec-5-enoyl-CoA [peroxisome] -> hydrogen peroxide [peroxisome] + trans-2,cis-5-dodecadienoyl-CoA [peroxisome]
   Genes: YALI0E06567g
   Evidence: PMID 12697341
   Note: POX2, POX4, POX5

167. acyl-CoA oxidase (cis-dodec-5-enoyl-CoA), EC 1.3.3.6
   2.52264 prot_O74936 [cytoplasm] + oxygen [peroxisome] + cis-dodec-5-enoyl-CoA [peroxisome] -> hydrogen peroxide [peroxisome] + trans-2,cis-5-dodecadienoyl-CoA [peroxisome]
   Genes: YALI0D24750g
   Evidence: PMID 12697341
   Note: POX2, POX4, POX5

168. acyl-CoA oxidase (cis-dodec-5-enoyl-CoA), EC 1.3.3.6
   2.53363 prot_F2Z630 [cytoplasm] + oxygen [peroxisome] + cis-dodec-5-enoyl-CoA [peroxisome] -> hydrogen peroxide [peroxisome] + trans-2,cis-5-dodecadienoyl-CoA [peroxisome]
   Genes: YALI0C23859g
   Evidence: PMID 12697341
   Note: POX2, POX4, POX5

169. acyl-CoA oxidase (cis-dodec-5-enoyl-CoA), EC 1.3.3.6
   2.56409 prot_F2Z627 [cytoplasm] + oxygen [peroxisome] + cis-dodec-5-enoyl-CoA [peroxisome] -> hydrogen peroxide [peroxisome] + trans-2,cis-5-dodecadienoyl-CoA [peroxisome]
   Genes: YALI0E27654g
   Evidence: PMID 12697341
   Note: POX2, POX4, POX5

170. acyl-CoA oxidase (cis-dodec-5-enoyl-CoA), EC 1.3.3.6
   2.54466 prot_O74935 [cytoplasm] + oxygen [peroxisome] + cis-dodec-5-enoyl-CoA [peroxisome] -> hydrogen peroxide [peroxisome] + trans-2,cis-5-dodecadienoyl-CoA [peroxisome]
   Genes: YALI0F10857g
   Evidence: PMID 12697341
   Note: POX2, POX4, POX5

171. acetyl-CoA C-acyltransferase (cis-dec-3-enoyl-CoA), EC 2.3.1.16
   0.808164 prot_Q05493 [cytoplasm] + CoA [peroxisome] + 3-oxo-cis-dodec-5-enoyl-CoA [peroxisome] -> acetyl-CoA [peroxisome] + cis-dec-3-enoyl-CoA [peroxisome]
   Genes: YALI0E18568g
   Evidence: PMID 12697341
   Note: Reaction included due to orthology and bidirectional BLAST with S. cerevisiae gene, added by getModelFromHomology

172. acetyl-CoA C-acyltransferase (cis-hexadec-7-enoyl-CoA), EC 2.3.1.16
   0.808164 prot_Q05493 [cytoplasm] + CoA [peroxisome] + 3-oxo-cis-octadec-9-enoyl-CoA [peroxisome] -> acetyl-CoA [peroxisome] + cis-hexadec-7-enoyl-CoA [peroxisome]
   Genes: YALI0E18568g
   Evidence: PMID 12697341
   Note: Reaction included due to orthology and bidirectional BLAST with S. cerevisiae gene, added by getModelFromHomology

173. acyl-CoA oxidase (cis-hexadec-7-enoyl-CoA), EC 1.3.3.6
   2.49909 prot_O74934 [cytoplasm] + oxygen [peroxisome] + cis-hexadec-7-enoyl-CoA [peroxisome] -> hydrogen peroxide [peroxisome] + trans-2,cis-7-hexadecadienoyl-CoA [peroxisome]
   Genes: YALI0E32835g
   Evidence: PMID 12697341
   Note: POX2, POX4, POX5

174. acyl-CoA oxidase (cis-hexadec-7-enoyl-CoA), EC 1.3.3.6
   2.50977 prot_Q6C6T0 [cytoplasm] + oxygen [peroxisome] + cis-hexadec-7-enoyl-CoA [peroxisome] -> hydrogen peroxide [peroxisome] + trans-2,cis-7-hexadecadienoyl-CoA [peroxisome]
   Genes: YALI0E06567g
   Evidence: PMID 12697341
   Note: POX2, POX4, POX5

175. acyl-CoA oxidase (cis-hexadec-7-enoyl-CoA), EC 1.3.3.6
   2.52264 prot_O74936 [cytoplasm] + oxygen [peroxisome] + cis-hexadec-7-enoyl-CoA [peroxisome] -> hydrogen peroxide [peroxisome] + trans-2,cis-7-hexadecadienoyl-CoA [peroxisome]
   Genes: YALI0D24750g
   Evidence: PMID 12697341
   Note: POX2, POX4, POX5

176. acyl-CoA oxidase (cis-hexadec-7-enoyl-CoA), EC 1.3.3.6
   2.53363 prot_F2Z630 [cytoplasm] + oxygen [peroxisome] + cis-hexadec-7-enoyl-CoA [peroxisome] -> hydrogen peroxide [peroxisome] + trans-2,cis-7-hexadecadienoyl-CoA [peroxisome]
   Genes: YALI0C23859g
   Evidence: PMID 12697341
   Note: POX2, POX4, POX5

177. acyl-CoA oxidase (cis-hexadec-7-enoyl-CoA), EC 1.3.3.6
   2.56409 prot_F2Z627 [cytoplasm] + oxygen [peroxisome] + cis-hexadec-7-enoyl-CoA [peroxisome] -> hydrogen peroxide [peroxisome] + trans-2,cis-7-hexadecadienoyl-CoA [peroxisome]
   Genes: YALI0E27654g
   Evidence: PMID 12697341
   Note: POX2, POX4, POX5

178. acyl-CoA oxidase (cis-hexadec-7-enoyl-CoA), EC 1.3.3.6
   2.54466 prot_O74935 [cytoplasm] + oxygen [peroxisome] + cis-hexadec-7-enoyl-CoA [peroxisome] -> hydrogen peroxide [peroxisome] + trans-2,cis-7-hexadecadienoyl-CoA [peroxisome]
   Genes: YALI0F10857g
   Evidence: PMID 12697341
   Note: POX2, POX4, POX5

179. acetyl-CoA C-acyltransferase (cis-tetradec-5-enoyl-CoA), EC 2.3.1.16
   0.808164 prot_Q05493 [cytoplasm] + CoA [peroxisome] + 3-oxo-cis-hexadec-7-enoyl-CoA [peroxisome] -> acetyl-CoA [peroxisome] + cis-tetradec-5-enoyl-CoA [peroxisome]
   Genes: YALI0E18568g
   Evidence: PMID 12697341
   Note: Reaction included due to orthology and bidirectional BLAST with S. cerevisiae gene, added by getModelFromHomology

180. acyl-CoA oxidase (cis-tetradec-5-enoyl-CoA), EC 1.3.3.6
   2.49909 prot_O74934 [cytoplasm] + oxygen [peroxisome] + cis-tetradec-5-enoyl-CoA [peroxisome] -> hydrogen peroxide [peroxisome] + trans-2,cis-5-tetradecadienoyl-CoA [peroxisome]
   Genes: YALI0E32835g
   Evidence: PMID 12697341
   Note: POX2, POX4, POX5

181. acyl-CoA oxidase (cis-tetradec-5-enoyl-CoA), EC 1.3.3.6
   2.50977 prot_Q6C6T0 [cytoplasm] + oxygen [peroxisome] + cis-tetradec-5-enoyl-CoA [peroxisome] -> hydrogen peroxide [peroxisome] + trans-2,cis-5-tetradecadienoyl-CoA [peroxisome]
   Genes: YALI0E06567g
   Evidence: PMID 12697341
   Note: POX2, POX4, POX5

182. acyl-CoA oxidase (cis-tetradec-5-enoyl-CoA), EC 1.3.3.6
   2.52264 prot_O74936 [cytoplasm] + oxygen [peroxisome] + cis-tetradec-5-enoyl-CoA [peroxisome] -> hydrogen peroxide [peroxisome] + trans-2,cis-5-tetradecadienoyl-CoA [peroxisome]
   Genes: YALI0D24750g
   Evidence: PMID 12697341
   Note: POX2, POX4, POX5

183. acyl-CoA oxidase (cis-tetradec-5-enoyl-CoA), EC 1.3.3.6
   2.53363 prot_F2Z630 [cytoplasm] + oxygen [peroxisome] + cis-tetradec-5-enoyl-CoA [peroxisome] -> hydrogen peroxide [peroxisome] + trans-2,cis-5-tetradecadienoyl-CoA [peroxisome]
   Genes: YALI0C23859g
   Evidence: PMID 12697341
   Note: POX2, POX4, POX5

184. acyl-CoA oxidase (cis-tetradec-5-enoyl-CoA), EC 1.3.3.6
   2.56409 prot_F2Z627 [cytoplasm] + oxygen [peroxisome] + cis-tetradec-5-enoyl-CoA [peroxisome] -> hydrogen peroxide [peroxisome] + trans-2,cis-5-tetradecadienoyl-CoA [peroxisome]
   Genes: YALI0E27654g
   Evidence: PMID 12697341
   Note: POX2, POX4, POX5

185. acyl-CoA oxidase (cis-tetradec-5-enoyl-CoA), EC 1.3.3.6
   2.54466 prot_O74935 [cytoplasm] + oxygen [peroxisome] + cis-tetradec-5-enoyl-CoA [peroxisome] -> hydrogen peroxide [peroxisome] + trans-2,cis-5-tetradecadienoyl-CoA [peroxisome]
   Genes: YALI0F10857g
   Evidence: PMID 12697341
   Note: POX2, POX4, POX5

186. acetyl-CoA C-acyltransferase (cis-dodec-3-enoyl-CoA), EC 2.3.1.16
   0.808164 prot_Q05493 [cytoplasm] + CoA [peroxisome] + 3-oxo-cis-tetradec-5-enoyl-CoA [peroxisome] -> acetyl-CoA [peroxisome] + cis-dodec-3-enoyl-CoA [peroxisome]
   Genes: YALI0E18568g
   Evidence: PMID 12697341
   Note: Reaction included due to orthology and bidirectional BLAST with S. cerevisiae gene, added by getModelFromHomology

187. glutaryl-CoA dehydrogenase
   glutaryl-CoA [mitochondrion] + 0.0351397 prot_Q6C3M8 [cytoplasm] + 0.0150856 prot_Q6C5L8 [cytoplasm] + 0.0164022 prot_Q6C8C6 [cytoplasm] + FAD [mitochondrion] -> crotonoyl-CoA [mitochondrion] + CO2 [mitochondrion] + FADH2 [mitochondrion]
   Genes: YALI0E33517g and YALI0E16929g and YALI0D20768g
   Note: Manual curation from iYali4

188. alcohol dehydrogenase (ethanol to acetaldehyde), EC 1.1.1.1
   0.003425 prot_Q6CGX5 + ethanol + NAD -> acetaldehyde + H+ + NADH  (cytoplasm)
   Genes: YALI0A15147g
   Evidence: PMID 12702265
   Note: Reaction included due to orthology with S. cerevisiae gene, added by getModelFromHomology

189. aldehyde dehydrogenase (acetaldehyde, NADP), EC 1.2.1.4
   0.0616875 prot_Q6CD79 + acetaldehyde + H2O + NADP(+) -> acetate + 2 H+ + NADPH  (cytoplasm)
   Genes: YALI0C03025g
   Evidence: PMID 15256563
   Note: Reaction included due to orthology with S. cerevisiae gene, added by getModelFromHomology

190. aldehyde dehydrogenase (acetaldehyde, NADP), EC 1.2.1.4
   0.0615799 prot_Q6C9V7 + acetaldehyde + H2O + NADP(+) -> acetate + 2 H+ + NADPH  (cytoplasm)
   Genes: YALI0D07942g
   Evidence: PMID 15256563
   Note: Reaction included due to orthology with S. cerevisiae gene, added by getModelFromHomology

191. aldehyde dehydrogenase (acetaldehyde, NADP), EC 1.2.1.4
   0.0654201 prot_Q6C7J6 + acetaldehyde + H2O + NADP(+) -> acetate + 2 H+ + NADPH  (cytoplasm)
   Genes: YALI0E00264g
   Evidence: PMID 15256563
   Note: Reaction included due to orthology with S. cerevisiae gene, added by getModelFromHomology

192. aldehyde dehydrogenase (acetaldehyde, NADP), EC 1.2.1.4
   0.0649028 prot_Q6C2W9 + acetaldehyde + H2O + NADP(+) -> acetate + 2 H+ + NADPH  (cytoplasm)
   Genes: YALI0F04444g
   Evidence: PMID 15256563
   Note: Reaction included due to orthology with S. cerevisiae gene, added by getModelFromHomology

193. alcohol dehydrogenase, (acetaldehyde to ethanol), EC 1.1.1.1
   0.00293571 prot_Q6CGX5 + acetaldehyde + H+ + NADH -> ethanol + NAD  (cytoplasm)
   Genes: YALI0A15147g
   Evidence: PMID 12499363

194. alcohol dehydrogenase (ethanol to acetaldehyde), EC 1.1.1.1
   0.00343102 prot_Q6CGT5 + ethanol + NAD -> acetaldehyde + H+ + NADH  (cytoplasm)
   Genes: YALI0A16379g
   Evidence: PMID 12702265
   Note: Reaction included due to orthology with S. cerevisiae gene, added by getModelFromHomology

195. alcohol dehydrogenase, (acetaldehyde to ethanol), EC 1.1.1.1
   0.00294087 prot_Q6CGT5 + acetaldehyde + H+ + NADH -> ethanol + NAD  (cytoplasm)
   Genes: YALI0A16379g
   Evidence: PMID 12499363

196. alcohol dehydrogenase (ethanol to acetaldehyde), EC 1.1.1.1
   0.00343778 prot_Q6C7T0 + ethanol + NAD -> acetaldehyde + H+ + NADH  (cytoplasm)
   Genes: YALI0D25630g
   Evidence: PMID 12702265
   Note: Reaction included due to orthology with S. cerevisiae gene, added by getModelFromHomology

197. alcohol dehydrogenase, (acetaldehyde to ethanol), EC 1.1.1.1
   0.00294667 prot_Q6C7T0 + acetaldehyde + H+ + NADH -> ethanol + NAD  (cytoplasm)
   Genes: YALI0D25630g
   Evidence: PMID 12499363

198. alcohol dehydrogenase (ethanol to acetaldehyde), EC 1.1.1.1
   0.00347722 prot_Q6C6P0 + ethanol + NAD -> acetaldehyde + H+ + NADH  (cytoplasm)
   Genes: YALI0E07766g
   Evidence: PMID 12702265
   Note: Reaction included due to orthology with S. cerevisiae gene, added by getModelFromHomology

199. alcohol dehydrogenase, (acetaldehyde to ethanol), EC 1.1.1.1
   0.00298048 prot_Q6C6P0 + acetaldehyde + H+ + NADH -> ethanol + NAD  (cytoplasm)
   Genes: YALI0E07766g
   Evidence: PMID 12499363

200. alcohol dehydrogenase (ethanol to acetaldehyde), EC 1.1.1.1
   0.00345509 prot_F2Z678 + ethanol + NAD -> acetaldehyde + H+ + NADH  (cytoplasm)
   Genes: YALI0E17787g
   Evidence: PMID 12702265
   Note: Reaction included due to orthology with S. cerevisiae gene, added by getModelFromHomology

201. alcohol dehydrogenase, (acetaldehyde to ethanol), EC 1.1.1.1
   0.00296151 prot_F2Z678 + acetaldehyde + H+ + NADH -> ethanol + NAD  (cytoplasm)
   Genes: YALI0E17787g
   Evidence: PMID 12499363

202. fatty-acid--CoA ligase (dodecanoate), ER membrane, EC 6.2.1.3
   733.745 prot_Q6C8Q3 [cytoplasm] + CoA [endoplasmic reticulum membrane] + ATP [endoplasmic reticulum membrane] + laurate [endoplasmic reticulum membrane] -> lauroyl-CoA [endoplasmic reticulum membrane] + AMP [endoplasmic reticulum membrane] + diphosphate [endoplasmic reticulum membrane]
   Genes: YALI0D17864g
   Evidence: PMID 22345606
   Note: Reaction included due to orthology and bidirectional BLAST with S. cerevisiae gene, added by getModelFromHomology

203. fatty-acid--CoA ligase (dodecanoate), ER membrane (reversible), EC 6.2.1.3
   1.40732 prot_Q6C8Q3 [cytoplasm] + lauroyl-CoA [endoplasmic reticulum membrane] + AMP [endoplasmic reticulum membrane] + diphosphate [endoplasmic reticulum membrane] -> CoA [endoplasmic reticulum membrane] + ATP [endoplasmic reticulum membrane] + laurate [endoplasmic reticulum membrane]
   Genes: YALI0D17864g
   Evidence: PMID 22345606
   Note: Reaction included due to orthology and bidirectional BLAST with S. cerevisiae gene, added by getModelFromHomology

204. fatty-acid--CoA ligase (tetradecanoate), ER membrane, EC 6.2.1.3
   733.745 prot_Q6C8Q3 [cytoplasm] + CoA [endoplasmic reticulum membrane] + ATP [endoplasmic reticulum membrane] + myristate [endoplasmic reticulum membrane] -> myristoyl-CoA [endoplasmic reticulum membrane] + AMP [endoplasmic reticulum membrane] + diphosphate [endoplasmic reticulum membrane]
   Genes: YALI0D17864g
   Evidence: PMID 22345606
   Note: Reaction included due to orthology and bidirectional BLAST with S. cerevisiae gene, added by getModelFromHomology

205. fatty-acid--CoA ligase (tetradecanoate), ER membrane (reversible), EC 6.2.1.3
   1.40732 prot_Q6C8Q3 [cytoplasm] + myristoyl-CoA [endoplasmic reticulum membrane] + AMP [endoplasmic reticulum membrane] + diphosphate [endoplasmic reticulum membrane] -> CoA [endoplasmic reticulum membrane] + ATP [endoplasmic reticulum membrane] + myristate [endoplasmic reticulum membrane]
   Genes: YALI0D17864g
   Evidence: PMID 22345606
   Note: Reaction included due to orthology and bidirectional BLAST with S. cerevisiae gene, added by getModelFromHomology

206. fatty-acid--CoA ligase (hexadecanoate), ER membrane, EC 6.2.1.3
   733.745 prot_Q6C8Q3 [cytoplasm] + CoA [endoplasmic reticulum membrane] + ATP [endoplasmic reticulum membrane] + palmitate [endoplasmic reticulum membrane] -> palmitoyl-CoA [endoplasmic reticulum membrane] + AMP [endoplasmic reticulum membrane] + diphosphate [endoplasmic reticulum membrane]
   Genes: YALI0D17864g
   Evidence: PMID 22345606
   Note: Reaction included due to orthology and bidirectional BLAST with S. cerevisiae gene, added by getModelFromHomology

207. fatty-acid--CoA ligase (hexadecanoate), ER membrane (reversible), EC 6.2.1.3
   1.40732 prot_Q6C8Q3 [cytoplasm] + palmitoyl-CoA [endoplasmic reticulum membrane] + AMP [endoplasmic reticulum membrane] + diphosphate [endoplasmic reticulum membrane] -> CoA [endoplasmic reticulum membrane] + ATP [endoplasmic reticulum membrane] + palmitate [endoplasmic reticulum membrane]
   Genes: YALI0D17864g
   Evidence: PMID 22345606
   Note: Reaction included due to orthology and bidirectional BLAST with S. cerevisiae gene, added by getModelFromHomology

208. fatty-acid--CoA ligase (hexadecenoate), ER membrane, EC 6.2.1.3
   733.745 prot_Q6C8Q3 [cytoplasm] + CoA [endoplasmic reticulum membrane] + ATP [endoplasmic reticulum membrane] + palmitoleate [endoplasmic reticulum membrane] -> palmitoleoyl-CoA [endoplasmic reticulum membrane] + AMP [endoplasmic reticulum membrane] + diphosphate [endoplasmic reticulum membrane]
   Genes: YALI0D17864g
   Evidence: PMID 22345606
   Note: Reaction included due to orthology and bidirectional BLAST with S. cerevisiae gene, added by getModelFromHomology

209. fatty-acid--CoA ligase (hexadecenoate), ER membrane (reversible), EC 6.2.1.3
   1.40732 prot_Q6C8Q3 [cytoplasm] + palmitoleoyl-CoA [endoplasmic reticulum membrane] + AMP [endoplasmic reticulum membrane] + diphosphate [endoplasmic reticulum membrane] -> CoA [endoplasmic reticulum membrane] + ATP [endoplasmic reticulum membrane] + palmitoleate [endoplasmic reticulum membrane]
   Genes: YALI0D17864g
   Evidence: PMID 22345606
   Note: Reaction included due to orthology and bidirectional BLAST with S. cerevisiae gene, added by getModelFromHomology

210. fatty-acid--CoA ligase (octadecanoate), ER membrane, EC 6.2.1.3
   733.745 prot_Q6C8Q3 [cytoplasm] + CoA [endoplasmic reticulum membrane] + ATP [endoplasmic reticulum membrane] + stearate [endoplasmic reticulum membrane] -> stearoyl-CoA [endoplasmic reticulum membrane] + AMP [endoplasmic reticulum membrane] + diphosphate [endoplasmic reticulum membrane]
   Genes: YALI0D17864g
   Evidence: PMID 22345606
   Note: Reaction included due to orthology and bidirectional BLAST with S. cerevisiae gene, added by getModelFromHomology

211. fatty-acid--CoA ligase (octadecanoate), ER membrane (reversible), EC 6.2.1.3
   1.40732 prot_Q6C8Q3 [cytoplasm] + stearoyl-CoA [endoplasmic reticulum membrane] + AMP [endoplasmic reticulum membrane] + diphosphate [endoplasmic reticulum membrane] -> CoA [endoplasmic reticulum membrane] + ATP [endoplasmic reticulum membrane] + stearate [endoplasmic reticulum membrane]
   Genes: YALI0D17864g
   Evidence: PMID 22345606
   Note: Reaction included due to orthology and bidirectional BLAST with S. cerevisiae gene, added by getModelFromHomology

212. fatty-acid--CoA ligase (octadecenoate), ER membrane, EC 6.2.1.3
   733.745 prot_Q6C8Q3 [cytoplasm] + CoA [endoplasmic reticulum membrane] + ATP [endoplasmic reticulum membrane] + oleate [endoplasmic reticulum membrane] -> oleoyl-CoA [endoplasmic reticulum membrane] + AMP [endoplasmic reticulum membrane] + diphosphate [endoplasmic reticulum membrane]
   Genes: YALI0D17864g
   Evidence: PMID 22345606
   Note: Reaction included due to orthology and bidirectional BLAST with S. cerevisiae gene, added by getModelFromHomology

213. fatty-acid--CoA ligase (octadecenoate), ER membrane (reversible), EC 6.2.1.3
   1.40732 prot_Q6C8Q3 [cytoplasm] + oleoyl-CoA [endoplasmic reticulum membrane] + AMP [endoplasmic reticulum membrane] + diphosphate [endoplasmic reticulum membrane] -> CoA [endoplasmic reticulum membrane] + ATP [endoplasmic reticulum membrane] + oleate [endoplasmic reticulum membrane]
   Genes: YALI0D17864g
   Evidence: PMID 22345606
   Note: Reaction included due to orthology and bidirectional BLAST with S. cerevisiae gene, added by getModelFromHomology

214. fatty-acid--CoA ligase (dodecanoate), lipid particle, EC 6.2.1.3
   733.745 prot_Q6C8Q3 [cytoplasm] + CoA [lipid particle] + ATP [lipid particle] + laurate [lipid particle] -> diphosphate [lipid particle] + AMP [lipid particle] + lauroyl-CoA [lipid particle]
   Genes: YALI0D17864g
   Evidence: PMID 22345606
   Note: Reaction included due to orthology and bidirectional BLAST with S. cerevisiae gene, added by getModelFromHomology

215. fatty-acid--CoA ligase (dodecanoate), lipid particle (reversible), EC 6.2.1.3
   1.40732 prot_Q6C8Q3 [cytoplasm] + diphosphate [lipid particle] + AMP [lipid particle] + lauroyl-CoA [lipid particle] -> CoA [lipid particle] + ATP [lipid particle] + laurate [lipid particle]
   Genes: YALI0D17864g
   Evidence: PMID 22345606
   Note: Reaction included due to orthology and bidirectional BLAST with S. cerevisiae gene, added by getModelFromHomology

216. fatty-acid--CoA ligase (tetradecanoate), lipid particle, EC 6.2.1.3
   733.745 prot_Q6C8Q3 [cytoplasm] + CoA [lipid particle] + ATP [lipid particle] + myristate [lipid particle] -> diphosphate [lipid particle] + AMP [lipid particle] + myristoyl-CoA [lipid particle]
   Genes: YALI0D17864g
   Evidence: PMID 22345606
   Note: Reaction included due to orthology and bidirectional BLAST with S. cerevisiae gene, added by getModelFromHomology

217. fatty-acid--CoA ligase (tetradecanoate), lipid particle (reversible), EC 6.2.1.3
   1.40732 prot_Q6C8Q3 [cytoplasm] + diphosphate [lipid particle] + AMP [lipid particle] + myristoyl-CoA [lipid particle] -> CoA [lipid particle] + ATP [lipid particle] + myristate [lipid particle]
   Genes: YALI0D17864g
   Evidence: PMID 22345606
   Note: Reaction included due to orthology and bidirectional BLAST with S. cerevisiae gene, added by getModelFromHomology

218. fatty-acid--CoA ligase (hexadecanoate), lipid particle, EC 6.2.1.3
   733.745 prot_Q6C8Q3 [cytoplasm] + CoA [lipid particle] + ATP [lipid particle] + palmitate [lipid particle] -> diphosphate [lipid particle] + AMP [lipid particle] + palmitoyl-CoA [lipid particle]
   Genes: YALI0D17864g
   Evidence: PMID 22345606
   Note: Reaction included due to orthology and bidirectional BLAST with S. cerevisiae gene, added by getModelFromHomology

219. fatty-acid--CoA ligase (hexadecanoate), lipid particle (reversible), EC 6.2.1.3
   1.40732 prot_Q6C8Q3 [cytoplasm] + diphosphate [lipid particle] + AMP [lipid particle] + palmitoyl-CoA [lipid particle] -> CoA [lipid particle] + ATP [lipid particle] + palmitate [lipid particle]
   Genes: YALI0D17864g
   Evidence: PMID 22345606
   Note: Reaction included due to orthology and bidirectional BLAST with S. cerevisiae gene, added by getModelFromHomology

220. fatty-acid--CoA ligase (hexadecenoate), lipid particle, EC 6.2.1.3
   733.745 prot_Q6C8Q3 [cytoplasm] + CoA [lipid particle] + ATP [lipid particle] + palmitoleate [lipid particle] -> diphosphate [lipid particle] + AMP [lipid particle] + palmitoleoyl-CoA [lipid particle]
   Genes: YALI0D17864g
   Evidence: PMID 22345606
   Note: Reaction included due to orthology and bidirectional BLAST with S. cerevisiae gene, added by getModelFromHomology

221. fatty-acid--CoA ligase (hexadecenoate), lipid particle (reversible), EC 6.2.1.3
   1.40732 prot_Q6C8Q3 [cytoplasm] + diphosphate [lipid particle] + AMP [lipid particle] + palmitoleoyl-CoA [lipid particle] -> CoA [lipid particle] + ATP [lipid particle] + palmitoleate [lipid particle]
   Genes: YALI0D17864g
   Evidence: PMID 22345606
   Note: Reaction included due to orthology and bidirectional BLAST with S. cerevisiae gene, added by getModelFromHomology

222. fatty-acid--CoA ligase (octadecanoate), lipid particle, EC 6.2.1.3
   733.745 prot_Q6C8Q3 [cytoplasm] + CoA [lipid particle] + ATP [lipid particle] + stearate [lipid particle] -> diphosphate [lipid particle] + AMP [lipid particle] + stearoyl-CoA [lipid particle]
   Genes: YALI0D17864g
   Evidence: PMID 22345606
   Note: Reaction included due to orthology and bidirectional BLAST with S. cerevisiae gene, added by getModelFromHomology

223. fatty-acid--CoA ligase (octadecanoate), lipid particle (reversible), EC 6.2.1.3
   1.40732 prot_Q6C8Q3 [cytoplasm] + diphosphate [lipid particle] + AMP [lipid particle] + stearoyl-CoA [lipid particle] -> CoA [lipid particle] + ATP [lipid particle] + stearate [lipid particle]
   Genes: YALI0D17864g
   Evidence: PMID 22345606
   Note: Reaction included due to orthology and bidirectional BLAST with S. cerevisiae gene, added by getModelFromHomology

224. fatty-acid--CoA ligase (octadecenoate), lipid particle, EC 6.2.1.3
   733.745 prot_Q6C8Q3 [cytoplasm] + CoA [lipid particle] + ATP [lipid particle] + oleate [lipid particle] -> diphosphate [lipid particle] + AMP [lipid particle] + oleoyl-CoA [lipid particle]
   Genes: YALI0D17864g
   Evidence: PMID 22345606
   Note: Reaction included due to orthology and bidirectional BLAST with S. cerevisiae gene, added by getModelFromHomology

225. fatty-acid--CoA ligase (octadecenoate), lipid particle (reversible), EC 6.2.1.3
   1.40732 prot_Q6C8Q3 [cytoplasm] + diphosphate [lipid particle] + AMP [lipid particle] + oleoyl-CoA [lipid particle] -> CoA [lipid particle] + ATP [lipid particle] + oleate [lipid particle]
   Genes: YALI0D17864g
   Evidence: PMID 22345606
   Note: Reaction included due to orthology and bidirectional BLAST with S. cerevisiae gene, added by getModelFromHomology

226. fatty-acid--CoA ligase (arachidate), cell envelope, EC 6.2.1.3
   733.745 prot_Q6C8Q3 [cytoplasm] + ATP [cell envelope] + CoA [cell envelope] + arachidate [cell envelope] -> AMP [cell envelope] + diphosphate [cell envelope] + icosanoyl-CoA [cell envelope]
   Genes: YALI0D17864g
   Evidence: PMID 22345606
   Note: Reaction included due to orthology and bidirectional BLAST with S. cerevisiae gene, added by getModelFromHomology

227. fatty-acid--CoA ligase (arachidate), cell envelope (reversible), EC 6.2.1.3
   1.40732 prot_Q6C8Q3 [cytoplasm] + AMP [cell envelope] + diphosphate [cell envelope] + icosanoyl-CoA [cell envelope] -> ATP [cell envelope] + CoA [cell envelope] + arachidate [cell envelope]
   Genes: YALI0D17864g
   Evidence: PMID 22345606
   Note: Reaction included due to orthology and bidirectional BLAST with S. cerevisiae gene, added by getModelFromHomology

228. fatty-acid--CoA ligase (behenate), cell envelope, EC 6.2.1.3
   733.745 prot_Q6C8Q3 [cytoplasm] + ATP [cell envelope] + CoA [cell envelope] + behenate [cell envelope] -> AMP [cell envelope] + diphosphate [cell envelope] + docosanoyl-CoA [cell envelope]
   Genes: YALI0D17864g
   Evidence: PMID 22345606
   Note: Reaction included due to orthology and bidirectional BLAST with S. cerevisiae gene, added by getModelFromHomology

229. fatty-acid--CoA ligase (behenate), cell envelope (reversible), EC 6.2.1.3
   1.40732 prot_Q6C8Q3 [cytoplasm] + AMP [cell envelope] + diphosphate [cell envelope] + docosanoyl-CoA [cell envelope] -> ATP [cell envelope] + CoA [cell envelope] + behenate [cell envelope]
   Genes: YALI0D17864g
   Evidence: PMID 22345606
   Note: Reaction included due to orthology and bidirectional BLAST with S. cerevisiae gene, added by getModelFromHomology

230. fatty-acid--CoA ligase (lignoceric acid), cell envelope, EC 6.2.1.3
   733.745 prot_Q6C8Q3 [cytoplasm] + ATP [cell envelope] + CoA [cell envelope] + lignoceric acid [cell envelope] -> AMP [cell envelope] + diphosphate [cell envelope] + tetracosanoyl-CoA [cell envelope]
   Genes: YALI0D17864g
   Evidence: PMID 22345606
   Note: Reaction included due to orthology and bidirectional BLAST with S. cerevisiae gene, added by getModelFromHomology

231. fatty-acid--CoA ligase (lignoceric acid), cell envelope (reversible), EC 6.2.1.3
   1.40732 prot_Q6C8Q3 [cytoplasm] + AMP [cell envelope] + diphosphate [cell envelope] + tetracosanoyl-CoA [cell envelope] -> ATP [cell envelope] + CoA [cell envelope] + lignoceric acid [cell envelope]
   Genes: YALI0D17864g
   Evidence: PMID 22345606
   Note: Reaction included due to orthology and bidirectional BLAST with S. cerevisiae gene, added by getModelFromHomology

232. fatty-acid--CoA ligase (cerotic acid), cell envelope, EC 6.2.1.3
   733.745 prot_Q6C8Q3 [cytoplasm] + ATP [cell envelope] + CoA [cell envelope] + cerotic acid [cell envelope] -> AMP [cell envelope] + diphosphate [cell envelope] + hexacosanoyl-CoA [cell envelope]
   Genes: YALI0D17864g
   Evidence: PMID 22345606
   Note: Reaction included due to orthology and bidirectional BLAST with S. cerevisiae gene, added by getModelFromHomology

233. fatty-acid--CoA ligase (cerotic acid), cell envelope (reversible), EC 6.2.1.3
   1.40732 prot_Q6C8Q3 [cytoplasm] + AMP [cell envelope] + diphosphate [cell envelope] + hexacosanoyl-CoA [cell envelope] -> ATP [cell envelope] + CoA [cell envelope] + cerotic acid [cell envelope]
   Genes: YALI0D17864g
   Evidence: PMID 22345606
   Note: Reaction included due to orthology and bidirectional BLAST with S. cerevisiae gene, added by getModelFromHomology

Subsystem: Fatty acid degradation